Achromobacter xylosoxidans GCA_001299335.1 (cristalzucsd/Achromobacter_xylosoxidans): Transport, Outer Membrane
Organism: Achromobacter xylosoxidans
27 reactions and 13 genes.
The model file names no subsystems; reactions are grouped by the subsystem or pathway that their identifiers have in BiGG, VMH, KEGG or MetaCyc, so a group may be only a fragment of its pathway.

1. Inosine transport via diffusion (extracellular to periplasm) (INStex)
   Inosine [extracellular] ⇌ Inosine [periplasm]
   Genes: G_CUK18792__46__1

2. Coprogen transport via ton system (extracellular) (CPGNtonex)
   H+ [periplasm] + Coprogen [extracellular] → H+ [cytoplasm] + Coprogen [periplasm]
   Genes: G_CUK12101__46__1 and G_CUJ87410__46__1

3. Ferric-dicitrate transport via ton system (extracellular) (FE3DCITtonex)
   H+ [periplasm] + Fe(III)dicitrate [extracellular] → H+ [cytoplasm] + Fe(III)dicitrate [periplasm]
   Genes: G_CUK12101__46__1

4. Fe-enterobactin transport via ton system (extracellular) (FEENTERtonex)
   Fe-enterobactin [extracellular] + H+ [periplasm] → H+ [cytoplasm] + Fe-enterobactin [periplasm]
   Genes: G_CUJ96212__46__1 and G_CUK12101__46__1 and G_CUJ87410__46__1

5. Fatty acid (dodecanoate) transport via facilitated irreversible diffusion (extracellular to periplasm) (DDCAtexi)
   Dodecanoate (n-C12:0) [extracellular] → Dodecanoate (n-C12:0) [periplasm]
   Genes: G_CUK03340__46__1

6. Tetradecanoate transport via facilitated irreversible diffusion (extracellular to periplasm) (TTDCAtexi)
   Tetradecanoate (n-C14:0) [extracellular] → Tetradecanoate (n-C14:0) [periplasm]
   Genes: G_CUK03340__46__1

7. Hexadecanoate transport via facilitated irreversible diffusion (extracellular to periplasm) (HDCAtexi)
   Hexadecanoate (n-C16:0) [extracellular] → Hexadecanoate (n-C16:0) [periplasm]
   Genes: G_CUK03340__46__1

8. Octadecanoate transport via facilitated irreversible diffusion (extracellular to periplasm) (OCDCAtexi)
   Octadecanoate (n-C18:0) [extracellular] → Octadecanoate (n-C18:0) [periplasm]
   Genes: G_CUK03340__46__1

9. Octadecenoate (n-C18:1) transport via facilitated irreversible diffusion (extracellular to periplasm) (OCDCEAtexi)
   Octadecenoate (n-C18:1) [extracellular] → Octadecenoate (n-C18:1) [periplasm]
   Genes: G_CUK03340__46__1

10. Tetradecenoate transport via facilitated irreversible diffusion (extracellular to periplasm) (TTDCEAtexi)
   Tetradecenoate (n-C14:1) [extracellular] → Tetradecenoate (n-C14:1) [periplasm]
   Genes: G_CUK03340__46__1

11. Hexadecenoate transport via facilitated irreversible diffusion (extracellular to periplasm) (HDCEAtexi)
   Hexadecenoate (n-C16:1) [extracellular] → Hexadecenoate (n-C16:1) [periplasm]
   Genes: G_CUK03340__46__1

12. Ferric 2,3-dihydroxybenzoylserine transport via ton system (extracellular) (FE3DHBZStonex)
   H+ [periplasm] + Ferric 2,3-dihydroxybenzoylserine [extracellular] → H+ [cytoplasm] + Ferric 2,3-dihydroxybenzoylserine [periplasm]
   Genes: (G_CUJ84352__46__1 and G_CUJ87410__46__1) or (G_CUJ87410__46__1 and G_CUK17130__46__1)

13. Chloramphenicol transport via TolC system (CMtpp)
   H+ [periplasm] + Chloramphenicol [periplasm] → H+ [cytoplasm] + Chloramphenicol [extracellular]
   Genes: G_CUJ99178__46__1 and G_CUK17718__46__1 and G_CUJ99183__46__1

14. Fusidic acid transport via TolC system (FUSAtpp)
   Fusidic acid [periplasm] + H+ [periplasm] → H+ [cytoplasm] + Fusidic acid [extracellular]
   Genes: G_CUJ99178__46__1 and G_CUK17718__46__1 and G_CUJ99183__46__1

15. Minocycline transport via TolC system (MINCYCtpp)
   H+ [periplasm] + Minocycline [periplasm] → H+ [cytoplasm] + Minocycline [extracellular]
   Genes: G_CUJ99178__46__1 and G_CUK17718__46__1 and G_CUJ99183__46__1

16. Doxorubicin transport via TolC system (DOXRBCNtpp)
   H+ [periplasm] + Doxorubicin [periplasm] → H+ [cytoplasm] + Doxorubicin [extracellular]
   Genes: G_CUJ99178__46__1 and G_CUK17718__46__1 and G_CUJ99183__46__1

17. Tetracycline transport via TolC system (TTRCYCtpp)
   H+ [periplasm] + Tetracycline [periplasm] → H+ [cytoplasm] + Tetracycline [extracellular]
   Genes: G_CUJ99178__46__1 and G_CUK17718__46__1 and G_CUJ99183__46__1

18. Cob(1)alamin transport via ton system (extermal) (CBL1tonex)
   H+ [periplasm] + Cob(I)alamin [extracellular] → H+ [cytoplasm] + Cob(I)alamin [periplasm]
   Genes: G_CUK12101__46__1 and G_CUJ87410__46__1

19. Cobinamide transport via ton system (extermal) (CBItonex)
   H+ [periplasm] + Cobinamide [extracellular] → H+ [cytoplasm] + Cobinamide [periplasm]
   Genes: G_CUK12101__46__1 and G_CUJ87410__46__1

20. 1-O-methyl-Beta-D-glucuronate via diffusion (extracellular) (METGLCURtex)
   1-O-methyl-Beta-D-glucuronate [extracellular] ⇌ 1-O-methyl-Beta-D-glucuronate [periplasm]

21. Adenosylcobalimin transport via ton system (extermal) (ADOCBLtonex)
   Adenosylcobalamin [extracellular] + H+ [periplasm] → H+ [cytoplasm] + Adenosylcobalamin [periplasm]
   Genes: G_CUK12101__46__1 and G_CUJ87410__46__1

22. Glucose transport via diffusion (extracellular to periplasm) (GLCtex_copy2)
   D-Glucose [extracellular] ⇌ D-Glucose [periplasm]

23. Copper transport out via proton antiport (CUt3)
   H+ [extracellular] + Cu+ [cytoplasm] → H+ [cytoplasm] + Cu+ [extracellular]
   Genes: G_CUK01756__46__1 and G_CUK10117__46__1 and G_CUJ84124__46__1

24. Rifampin transport via diffusion (extracellular to periplasm) (RFAMPtex)
   Rifampin [extracellular] ⇌ Rifampin [periplasm]
   Genes: none (spontaneous)

25. Rifampin transport via TolC system (RFAMPtpp)
   H+ [periplasm] + Rifampin [periplasm] → H+ [cytoplasm] + Rifampin [extracellular]
   Genes: G_CUJ99178__46__1 and G_CUK17718__46__1 and G_CUJ99183__46__1

26. Novobiocin transport via TolC system (NOVBCNtpp)
   Novobiocin [periplasm] + H+ [periplasm] → Novobiocin [extracellular] + H+ [cytoplasm]
   Genes: G_CUJ99178__46__1 and G_CUK17718__46__1 and G_CUJ99183__46__1

27. Novobiocin transport via diffusion (extracellular to periplasm) (NOVBCNtex)
   Novobiocin [extracellular] ⇌ Novobiocin [periplasm]
   Genes: none (spontaneous)

Genes: G_CUK18792__46__1, G_CUK12101__46__1, G_CUJ87410__46__1, G_CUJ96212__46__1, G_CUK03340__46__1, G_CUJ84352__46__1, G_CUK17130__46__1, G_CUJ99178__46__1, G_CUK17718__46__1, G_CUJ99183__46__1, G_CUK01756__46__1, G_CUK10117__46__1, G_CUJ84124__46__1